# Phosphotransferase system (PTS) - Arthrobacter sp. UKPF54-2
KEGG pathway artu02060
Organism: Arthrobacter sp. UKPF54-2 (Prokaryotes > Bacteria > Actinomycetota > Arthrobacter)
The steps and any description are KEGG's general ones. This genome's genes are matched to them by orthology.
Only part of this genome's gene assignments is listed here.
Class: Environmental Information Processing > Membrane transport

The phosphoenolpyruvate (PEP)-dependent phosphotransferase system (PTS) is a major mechanism used by bacteria for uptake of carbohydrates, particularly hexoses, hexitols, and disaccharides, where the source of energy is from PEP. The PTS consists of two general components, enzyme I (EI) and histidine phosphocarrier protein (HPr), and of membrane-bound sugar specific permeases (enzymes II). Each enzyme II (EII) complex consists of one or two hydrophobic integral membrane domains (domains C and D) and two hydrophilic domains (domains A and B). EII complexes may exist as distinct proteins or as a single multidomain protein. The PTS catalyzes the uptake of carbohydrates and their conversion into their respective phosphoesters during transport. There are four successive phosphoryl transfers in the PTS. Initial autophosphorylation of EI, using PEP as a substrate, is followed by transfer of the phosphoryl group from EI to HPr. EIIA catalyzes the self-phosphoryl transfer from HPr after which the phosphoryl group is transferred to histidine or cysteine residues of EIIB. The sugar is transported through the membrane-bound EIIC and is phosphorylated by the appropriate sugar-specific EIIB.

## Genes
- ptsP (E7Y32_05975): phosphoenolpyruvate-protein phosphotransferase (PTS system enzyme I) [K08483; EC 2.7.3.9]
